One subsystem of AGORA2 Salmonella enterica subsp enterica serovar Enteritidis str 33944, a genome-scale metabolic model of Salmonella enterica subsp enterica serovar Enteritidis str 33944, version 2.01: 37 reactions and 40 genes.

reaction | equation | compartment | EC | gene rule | PMID
R07384 | CMP + 2 H+ + Plasmenylethanolamine ⇌ 1-Alkenyl-2-acylglycerol + CDP-ethanolamine(1-) | cytosol | - | SEEE3944_RS37510 or WP_000964141.1 | -
Ethanolamine ammonia-lyase | Ethanolamine → Acetaldehyde + Ammonium | cytosol | 4.3.1.7 | (WP_000769990.1 or SEEE3944_RS40430) or (SEEE3944_RS40425 or WP_000372354.1) or (SEEE3944_RS42675 or WP_001726793.1) | -
Ethanolamine phosphorylase | Ethanolamine + phosphate → (2-Aminoethyl)phosphonate + Hydrogen peroxide | cytosol | 4.99.1.- | SEEE3944_RS39900 or SEEE3944_RS44715 | -
glucosamine-1-phosphate N-acetyltransferase | Acetyl-CoA + D-Glucosamine 1-phosphate → N-Acetyl-D-glucosamine 1-phosphate + CoA + H+ | cytosol | 2.3.1.157 | SEEE3944_RS26580 and SEEE3944_RS26580 | -
glutamine synthetase (uaaAgld) | ATP + Ammonium + Undecaprenyl-diphospho-N-acetylmuramoyl-(N-acetylglucosamine)-L-alanyl-D-glutamyl-L-lysyl-D-alanyl-D-alanine → ADP + H+ + phosphate + Undecaprenyl-diphospho-N-acetylmuramoyl-(N-acetylglucosamine)-L-alanyl-D-glutaminyl-L-lysyl-D-alanyl-D-alanine | cytosol | 6.3.1.2 | SEEE3944_RS39035 | -
Hexadecanoyl(palmitoyl)-glycerol-3-phosphate O-acyltransferase | Glycerol 3-phosphate + fa6coa,Iso-C16:0 CoA Isohexadecanoyl-CoA ⇌ 1-hexadecanoyl-sn-glycerol 3-phosphate + CoA | cytosol | - | (WP_001272784.1 or SEEE3944_RS32150) or (SEEE3944_RS36795 and SEEE3944_RS41815) | -
phosphoglucosamine mutase | D-Glucosamine 1-phosphate ⇌ D-Glucosamine 6-phosphate | cytosol | 5.4.2.10 | SEEE3944_RS29795 or WP_000071169.1 | -
Stearoyl-glycerol-3-phosphate O-acyltransferase | Glycerol 3-phosphate + Stearoyl-CoA (n-C18:0CoA) → 1-octadecanoyl-sn-glycerol 3-phosphate + CoA | cytosol | - | (WP_001272784.1 or SEEE3944_RS32150) or (SEEE3944_RS41815 and SEEE3944_RS36795) | -
Tetradecanoyl-CoA(myristoyl)-glycerol-3-phosphate O-acyltransferase | Glycerol 3-phosphate + Tetradecanoyl-CoA (n-C14:0CoA) ⇌ 1-tetradecanoyl-sn-glycerol 3-phosphate + CoA | cytosol | - | (WP_001272784.1 or SEEE3944_RS32150) or (SEEE3944_RS36795 and SEEE3944_RS41815) | -
dTDP-4-amino-4,6-dideoxy-D-glucose transaminase | dTDP-4-dehydro-6-deoxy-alpha-D-glucose(2-) + L-glutamate → 2-Oxoglutarate + dTDP-4-amino-4,6-dideoxy-D-galactose | cytosol | 2.6.1.59 | SEEE3944_RS37840 | -
dTDP-4-amino-4,6-dideoxy-D-glucose acetyltransferase | Acetyl-CoA + dTDP-4-amino-4,6-dideoxy-D-galactose → CoA + dTDP-4-acetamido-4,6-dideoxy-D-galactose + H+ | cytosol | 2.3.1.210 | SEEE3944_RS37835 | -
DTDP-4-Dehydrorhamnose 3, 5-Epimerase | dTDP-4-dehydro-6-deoxy-alpha-D-glucose(2-) → dTDP-4-dehydro-6-deoxy-L-mannose(2-) | cytosol | 5.1.3.13 | SEEE3944_RS34480 or WP_001523512.1 | -
myristoyl-lipoteichoic acid synthesis (n=24), linked, N-acetylglucosamine substituted | Myristoyllipoteichoic acid (n=24), linked, unsubstituted + 24 UDP-N-acetyl-alpha-D-glucosamine(2-) ⇌ 24 H+ + Myristoyllipoteichoic acid (n=24), linked, N-acetyl-D-glucosamine + 24 UDP | cytosol | 2.7.8.- | SEEE3944_RS37805 | -
palmitoyl-lipoteichoic acid synthesis (n=24), linked, N-acetylglucosamine substituted | Palmitoyllipoteichoic acid (n=24), linked, unsubstituted + 24 UDP-N-acetyl-alpha-D-glucosamine(2-) ⇌ 24 H+ + Palmitoyllipoteichoic acid (n=24), linked, N-acetyl-D-glucosamine + 24 UDP | cytosol | 2.7.8.- | SEEE3944_RS37805 | -
stearoyl-lipoteichoic acid synthesis (n=24), linked, N-acetylglucosamine substituted | Stearoyllipoteichoic acid (n=24), linked, unsubstituted + 24 UDP-N-acetyl-alpha-D-glucosamine(2-) ⇌ 24 H+ + Stearoyllipoteichoic acid (n=24), linked, N-acetyl-D-glucosamine + 24 UDP | cytosol | 2.7.8.- | SEEE3944_RS37805 | -
anteisopentadecanoyl-lipoteichoic acid synthesis (n=24), linked, N-acetylglucosamine substituted | Anteisopentadecanoyllipoteichoic acid (n=24), linked, unsubstituted + 24 UDP-N-acetyl-alpha-D-glucosamine(2-) ⇌ Anteisopentadecanoyllipoteichoic acid (n=24), linked, N-acetyl-D-glucosamine + 24 H+ + 24 UDP | cytosol | 2.7.8.- | SEEE3944_RS37805 | -
anteisoheptadecanoyl-lipoteichoic acid synthesis (n=24), linked, N-acetylglucosamine substituted | Anteisoheptadecanoyllipoteichoic acid (n=24), linked, unsubstituted + 24 UDP-N-acetyl-alpha-D-glucosamine(2-) ⇌ Anteisoheptadecanoyllipoteichoic acid (n=24), linked, N-acetyl-D-glucosamine + 24 H+ + 24 UDP | cytosol | 2.7.8.- | SEEE3944_RS37805 | -
isotetradecanoyl-lipoteichoic acid synthesis (n=24), linked, N-acetylglucosamine substituted | Isotetradecanoyllipoteichoic acid (n=24), linked, unsubstituted + 24 UDP-N-acetyl-alpha-D-glucosamine(2-) ⇌ 24 H+ + Isotetradecanoyllipoteichoic acid (n=24), linked, N-acetyl-D-glucosamine + 24 UDP | cytosol | 2.7.8.- | SEEE3944_RS37805 | -
isopentadecanoyl-lipoteichoic acid synthesis (n=24), linked, N-acetylglucosamine substituted | Isopentadecanoyllipoteichoic acid (n=24), linked, unsubstituted + 24 UDP-N-acetyl-alpha-D-glucosamine(2-) ⇌ 24 H+ + Isopentadecanoyllipoteichoic acid (n=24), linked, N-acetyl-D-glucosamine + 24 UDP | cytosol | 2.7.8.- | SEEE3944_RS37805 | -
isohexadecanoyl-lipoteichoic acid synthesis (n=24), linked, N-acetylglucosamine substituted | Isohexadecanoyllipoteichoic acid (n=24), linked, unsubstituted + 24 UDP-N-acetyl-alpha-D-glucosamine(2-) ⇌ 24 H+ + Isohexadecanoyllipoteichoic acid (n=24), linked, N-acetyl-D-glucosamine + 24 UDP | cytosol | 2.7.8.- | SEEE3944_RS37805 | -
isoheptadecanoyl-lipoteichoic acid synthesis (n=24), linked, N-acetylglucosamine substituted | Isoheptadecanoyllipoteichoic acid (n=24), linked, unsubstituted + 24 UDP-N-acetyl-alpha-D-glucosamine(2-) ⇌ 24 H+ + Isoheptadecanoyllipoteichoic acid (n=24), linked, N-acetyl-D-glucosamine + 24 UDP | cytosol | 2.7.8.- | SEEE3944_RS37805 | -
UDP-N-acetylenolpyruvoylglucosamine reductase | H+ + NADPH + UDP-N-acetyl-3-O-(1-carboxyvinyl)-D-glucosamine → NADP+ + UDP-N-acetylmuramate | cytosol | 1.1.1.158 | WP_000149803.1 or SEEE3944_RS27345 | -
UDP-N-acetylmuramoyl-L-alanine synthetase | L-alanine + ATP + UDP-N-acetylmuramate → ADP + H+ + phosphate + UDP-N-acetylmuramoyl-L-alanine | cytosol | 6.3.2.8 | SEEE3944_RS37530 or (WP_000167219.1 or WP_000919233.1) | -
UDP-N-acetylmuramoyl-L-alanyl-D-glutamate synthetase | ATP + D-Glutamate + UDP-N-acetylmuramoyl-L-alanine → ADP + H+ + phosphate + UDP-N-acetylmuramoyl-L-alanyl-D-glutamate | cytosol | 6.3.2.9 | SEEE3944_RS37515 | -
UDP-N-acetylmuramoyl-L-alanyl-D-glutamate:L-lysine ligase | ATP + L-lysine + UDP-N-acetylmuramoyl-L-alanyl-D-glutamate ⇌ ADP + H+ + phosphate + UDP-N-acetylmuramoyl-L-alanyl-alpha-D-glutamyl-L-lysine | cytosol | - | WP_001574944.1 or SEEE3944_RS36080 | -
UDP-N-acetylmuramoyl-L-alanyl-D-glutamyl-meso-2,6-diaminopimelate synthetase | meso-2,6-Diaminoheptanedioate + ATP + UDP-N-acetylmuramoyl-L-alanyl-D-glutamate → ADP + H+ + phosphate + UDP-N-acetylmuramoyl-L-alanyl-D-gamma-glutamyl-meso-2,6-diaminopimelate | cytosol | 6.3.2.13 | SEEE3944_RS37500 | -
UDP-N-acetylmuramoyl-L-alanyl-D-glutamyl-meso-2,6-diaminopimeloyl-D-alanyl-D-alanine synthetase | D-Alanyl-D-alanine + ATP + UDP-N-acetylmuramoyl-L-alanyl-D-gamma-glutamyl-meso-2,6-diaminopimelate → ADP + H+ + phosphate + UDP-N-acetylmuramoyl-L-alanyl-D-glutamyl-meso-2,6-diaminopimeloyl-D-alanyl-D-alanine | cytosol | 6.3.2.15 | - | -
phospho-N-acetylmuramoyl-pentapeptide-transferase (meso-2,6-diaminopimelate) | Undecaprenyl phosphate + UDP-N-acetylmuramoyl-L-alanyl-D-glutamyl-meso-2,6-diaminopimeloyl-D-alanyl-D-alanine → Undecaprenyl-diphospho-N-acetylmuramoyl-L-alanyl-D-glutamyl-meso-2,6-diaminopimeloyl-D-alanyl-D-alanine + UMP | cytosol | 2.7.8.13 | WP_000964141.1 or SEEE3944_RS37510 | -
UDP-N-acetylglucosamine-N-acetylmuramyl-(pentapeptide)pyrophosphoryl-undecaprenol N-acetylglucosamine transferase | UDP-N-acetyl-alpha-D-glucosamine(2-) + Undecaprenyl-diphospho-N-acetylmuramoyl-L-alanyl-D-glutamyl-meso-2,6-diaminopimeloyl-D-alanyl-D-alanine → H+ + Undecaprenyl-diphospho-N-acetylmuramoyl-(N-acetylglucosamine)-L-ala-D-glu-meso-2,6-diaminopimeloyl-D-ala-D-ala + UDP | cytosol | 2.4.1.227 | WP_000016615.1 or SEEE3944_RS37525 | -
glutamine synthetase (uaagmda) | ATP + Ammonium + Undecaprenyl-diphospho-N-acetylmuramoyl-(N-acetylglucosamine)-L-ala-D-glu-meso-2,6-diaminopimeloyl-D-ala-D-ala → ADP + H+ + phosphate + Undecaprenyl-diphospho-N-acetylmuramoyl-(N-acetylglucosamine)-L-alanyl-D-glutaminyl-meso-2,6-diaminopimeloyl-D-alanyl-D-alanine | cytosol | 6.3.1.2 | SEEE3944_RS39035 | -
Peptidoglycan subunit synthesis | Peptidoglycan polymer (n-1 subunits) + H+ + Undecaprenyl-diphospho-N-acetylmuramoyl-(N-acetylglucosamine)-L-ala-D-glu-meso-2,6-diaminopimeloyl-D-ala-D-ala → Peptidoglycan polymer (n subunits) + CO2 + Undecaprenyl diphosphate | cytosol | - | SEEE3944_RS25200 or SEEE3944_RS44790 | -
undecaprenyl-diphosphatase | H2O + Undecaprenyl diphosphate → H+ + phosphate + Undecaprenyl phosphate | cytosol | 3.6.1.27 | SEEE3944_RS36785 or WP_001281933.1 or WP_001520197.1 | -
UDP-N-acetylglucosamine:undecaprenylphosphate N-acetylglucosamine -1-phosphate transferase | UDP-N-acetyl-alpha-D-glucosamine(2-) + Undecaprenyl phosphate → UMP + Undecaprenyl diphospho N-acetyl-glucosamine | cytosol | 2.7.8.33 | SEEE3944_RS37805 | -
phospho-N-acetylmuramoyl-pentapeptide-transferase (gamma-glutamate) | UDP-N-acetylmuramoyl-L-alanyl-gamma-D-glutamyl-L-lysyl-D-alanyl-D-alanine + Undecaprenyl phosphate → Undecaprenyl-diphospho-N-acetylmuramoyl-L-alanyl-gamma-D-glutamyl-L-lysyl-D-alanyl-D-alanine + UMP | cytosol | 2.7.8.13 | WP_000964141.1 or SEEE3944_RS37510 | -
UDP-N-acetylglucosamine-N-acetylmuramyl-(pentapeptide)pyrophosphoryl-undecaprenol N-acetylglucosamine transferase | Undecaprenyl-diphospho-N-acetylmuramoyl-L-alanyl-gamma-D-glutamyl-L-lysyl-D-alanyl-D-alanine + UDP-N-acetyl-alpha-D-glucosamine(2-) → H+ + Undecaprenyl-diphospho-N-acetylmuramoyl-(N-acetylglucosamine)-L-alanyl-gamma-D-glutamyl-L-lysyl-D-alanyl-D-alanine + UDP | cytosol | 2.4.1.227 | SEEE3944_RS37525 or WP_000016615.1 | -
glutamine synthetase (uaaGgla) | ATP + Ammonium + Undecaprenyl-diphospho-N-acetylmuramoyl-(N-acetylglucosamine)-L-alanyl-gamma-D-glutamyl-L-lysyl-D-alanyl-D-alanine → ADP + H+ + phosphate + Undecaprenyl-diphospho-N-acetylmuramoyl-(N-acetylglucosamine)-L-alanyl-D-isoglutaminyl-L-lysyl-D-alanyl-D-alanine | cytosol | 6.3.1.2 | SEEE3944_RS39035 | -
Undecaprenyl diphosphate synthase | Farnesyl diphosphate + 8 Isopentenyl diphosphate → 8 Diphosphate + Undecaprenyl diphosphate | cytosol | 2.5.1.31 | SEEE3944_RS34020 | -

Genes: SEEE3944_RS37805, WP_001574944.1, SEEE3944_RS36080, SEEE3944_RS37510, WP_000964141.1, WP_000769990.1, SEEE3944_RS40430, SEEE3944_RS40425, WP_000372354.1, SEEE3944_RS42675, WP_001726793.1, SEEE3944_RS39900, SEEE3944_RS44715, SEEE3944_RS26580, SEEE3944_RS39035, WP_001272784.1, SEEE3944_RS32150, SEEE3944_RS36795, SEEE3944_RS41815, SEEE3944_RS25200, SEEE3944_RS44790, SEEE3944_RS29795, WP_000071169.1, SEEE3944_RS37835, SEEE3944_RS37840, SEEE3944_RS34480, WP_001523512.1, SEEE3944_RS37500, SEEE3944_RS37525, WP_000016615.1, SEEE3944_RS37515, SEEE3944_RS37530, WP_000167219.1, WP_000919233.1, WP_000149803.1, SEEE3944_RS27345, SEEE3944_RS36785, WP_001281933.1, WP_001520197.1, SEEE3944_RS34020

Subsystem: Cell wall biosynthesis